Reactions with no subsystem in an organism or community that the file does not name (part 4 of 11)
Subsystem of allWorkspace (diCenzo-Lab/011_2023_Soybean_FBA), a genome-scale metabolic model of an organism or community that the file does not name. It holds 1459 reactions and 5189 genes.

342. Root R 3-CH3-2-OXOBUTANOATE-OH-CH3-XFER-RXN c (Root_MNXR115230_c)
   Root_2-KETO-ISOVALERATE + Root_METHYLENE-THF + Root_WATER => Root_2-DEHYDROPANTOATE + Root_THF  (cytosol)
   Genes: Root_GN7V-53644 or Root_GN7V-55909 or Root_GN7V-56312

343. Root R 3.1.3.74-RXN c (Root_MNXR103368_c)
   Root PYRIDOXAL PHOSPHATE + Root_WATER => Root_PYRIDOXAL + Root_Pi  (cytosol)
   Genes: Root_GN7V-64664 or Root_GN7V-64792 or Root_GN7V-64830 or Root_GN7V-64856 or Root_GN7V-65036 or Root_GN7V-65099 or Root_GN7V-65276 or Root_GN7V-65544 or Root_GN7V-65714 or Root_GN7V-65716 or Root_GN7V-66131 or Root_GN7V-66426 or Root_GN7V-66597 or Root_GN7V-66619 or Root_GN7V-66730 or Root_GN7V-67069 or Root_GN7V-67131 or Root_GN7V-67228 or Root_GN7V-67273

344. Root R PYRIDOXINE-4-DEHYDROGENASE-RXN c (Root_MNXR103366_c)
   Root_NADP + Root_PYRIDOXINE <=> Root_NADPH + Root_PROTON + Root_PYRIDOXAL  (cytosol)
   Genes: Root_GN7V-47770 or Root_GN7V-58499 or Root_GN7V-65942

345. Root R ALANINE--TRNA-LIGASE-RXN c (Root_MNXR115678_c)
   Root_ALA-tRNAs + Root_ATP + Root_L-ALPHA-ALANINE + Root_PROTON => Root_AMP + Root_Charged-ALA-tRNAs + Root_PPI  (cytosol)
   Genes: Root_GN7V-65542 or Root_GN7V-67035 or Root_GN7V-47511 or Root_GN7V-52801 or Root_GN7V-56866 or Root_GN7V-64169

346. Root R ARGDECARBOX-RXN c (Root_MNXR95940_c)
   Root_ARG + Root_PROTON => Root_AGMATHINE + Root_CARBON-DIOXIDE  (cytosol)
   Genes: Root_GN7V-43021 or Root_GN7V-52890 or Root_GN7V-57005

347. Root R ISOCITDEH-RXN c (Root_MNXR115983_c)
   Root_NADP + Root_THREO-DS-ISO-CITRATE <=> Root_2-KETOGLUTARATE + Root_CARBON-DIOXIDE + Root_NADPH  (cytosol)
   Genes: Root_GN7V-41191 or Root_GN7V-41964 or Root_GN7V-49349 or Root_GN7V-50896 or Root_GN7V-54368 or Root_GN7V-59138

348. Root R RXN0-5224 c (Root_._c)
   Root_HCO3 + Root_PROTON <=> Root_CARBON-DIOXIDE + Root_WATER  (cytosol)

349. Root R ALLANTOATE-DEIMINASE-RXN c (Root_MNXR107497_c)
   Root_ALLANTOATE + 2 Root_PROTON + Root_WATER <=> Root_AMMONIUM + Root_CARBON-DIOXIDE + Root_CPD0-2298  (cytosol)

350. TRS_AMMONIUM
   0.25 Leave_ATP + Root_AMMONIUM + 0.25 Root_ATP => 0.25 Leave_ADP + Leave_AMMONIUM + 0.25 Leave_PROTON + 0.25 Leave_Pi + 0.25 Root_ADP + 0.25 Root_PROTON + 0.25 Root_Pi  (cytosol)

351. Root R ARGININE--TRNA-LIGASE-RXN c (Root_MNXR115706_c)
   Root_ARG-tRNAs + Root_ARG + Root_ATP + Root_PROTON => Root_AMP + Root_Charged-ARG-tRNAs + Root_PPI  (cytosol)
   Genes: Root_GN7V-44795 or Root_GN7V-44963 or Root_GN7V-54401 or Root_GN7V-59835 or Root_GN7V-60250

352. Root R ASPARAGINE--TRNA-LIGASE-RXN c (Root_MNXR115725_c)
   Root_ASN-tRNAs + Root_ASN + Root_ATP + Root_PROTON => Root_AMP + Root_Charged-ASN-tRNAs + Root_PPI  (cytosol)
   Genes: Root_GN7V-44784 or Root_GN7V-46430 or Root_GN7V-50064 or Root_GN7V-50844 or Root_GN7V-53892 or Root_GN7V-56730 or Root_GN7V-60809

353. Root R ASPARTATE--TRNA-LIGASE-RXN c (Root_MNXR115727_c)
   Root_ASP-tRNAs + Root_ATP + Root_L-ASPARTATE + Root_PROTON => Root_AMP + Root_Charged-ASP-tRNAs + Root_PPI  (cytosol)
   Genes: Root_GN7V-41292 or Root_GN7V-41484 or Root_GN7V-45004 or Root_GN7V-53358

354. Root R CYSTEINE--TRNA-LIGASE-RXN c (Root_MNXR115795_c)
   Root_ATP + Root_CYS-tRNAs + Root_CYS + Root_PROTON => Root_AMP + Root_Charged-CYS-tRNAs + Root_PPI  (cytosol)
   Genes: Root_GN7V-43326 or Root_GN7V-44131 or Root_GN7V-44973 or Root_GN7V-52360 or Root_GN7V-55541

355. Root R CYTIDEAM2-RXN c (Root_MNXR97039_c)
   Root_CYTIDINE + Root_PROTON + Root_WATER => Root_AMMONIUM + Root_URIDINE  (cytosol)
   Genes: Root_GN7V-43648 or Root_GN7V-53945 or Root_GN7V-59444 or Root_GN7V-61024

356. Root R ASNSYNA-RXN c (Root_MNXR96060_c)
   Root_AMMONIUM + Root_ATP + Root_L-ASPARTATE => Root_AMP + Root_ASN + Root_PPI + Root_PROTON  (cytosol)
   Genes: Root_GN7V-64627 or Root_GN7V-65032 or Root_GN7V-45656 or Root_GN7V-47939 or Root_GN7V-52289 or Root_GN7V-53237 or Root_GN7V-56809 or Root_GN7V-60301 or Root_GN7V-62859

357. Root R ASPARAGHYD-RXN c (Root_MNXR96056_c)
   Root_ASN + Root_WATER => Root_AMMONIUM + Root_L-ASPARTATE  (cytosol)
   Genes: Root_GN7V-45075 or Root_GN7V-50587 or Root_GN7V-49592 or Root_GN7V-55296 or Root_GN7V-42716 or Root_GN7V-53100 or Root_GN7V-62762

358. Root R GLUTAMATE-DEHYDROGENASE-NADP+-RXN c (Root_MNXR115927_c)
   Root_GLT + Root_NADP + Root_WATER <=> Root_2-KETOGLUTARATE + Root_AMMONIUM + Root_NADPH + Root_PROTON  (cytosol)
   Genes: Root_GN7V-43745 or Root_GN7V-45912 or Root_GN7V-50276 or Root_GN7V-53809 or Root_GN7V-63547 or Root_GN7V-63988

359. Root R GLUTAMINESYN-RXN c (Root_MNXR100024_c)
   Root_AMMONIUM + Root_ATP + Root_GLT => Root_ADP + Root_GLN + Root_PROTON + Root_Pi  (cytosol)
   Genes: Root_GN7V-47920 or Root_GN7V-50185 or Root_GN7V-50283 or Root_GN7V-53236 or Root_GN7V-55666 or Root_GN7V-56667 or Root_GN7V-56833 or Root_GN7V-56947 or Root_GN7V-57534 or Root_GN7V-60144 or Root_GN7V-61211 or Root_GN7V-61885 or Root_GN7V-63540 or Root_GN7V-63589

360. Root R FADSYN-RXN c (Root_MNXR152888_c)
   Root_ATP + Root_FMN + Root_PROTON => Root_FAD + Root_PPI  (cytosol)
   Genes: Root_GN7V-49475 or Root_GN7V-59117 or Root_GN7V-61020 or Root_GN7V-62896

361. Root R GLURS-RXN c (Root_MNXR115926_c)
   Root_ATP + Root_GLT-tRNAs + Root_GLT + Root_PROTON => Root_AMP + Root_Charged-GLT-tRNAs + Root_PPI  (cytosol)
   Genes: Root_GN7V-66667 or Root_GN7V-40866 or Root_GN7V-41380 or Root_GN7V-50443 or Root_GN7V-52622 or Root_GN7V-61448

362. Root R GLUTATHIONE-REDUCT-NADPH-RXN c (Root_MNXR100098_c)
   Root_NADPH + Root_OXIDIZED-GLUTATHIONE + Root_PROTON => 2 Root_GLUTATHIONE + Root_NADP  (cytosol)
   Genes: Root_GN7V-65802 or Root_GN7V-67290 or Root_GN7V-43768 or Root_GN7V-49552 or Root_GN7V-51135 or Root_GN7V-58185 or Root_GN7V-60196

363. Root R GLU6PDEHYDROG-RXN c (Root_MNXR153709_c)
   Root_GLC-6-P + Root_NADP => Root_D-6-P-GLUCONO-DELTA-LACTONE + Root_NADPH + Root_PROTON  (cytosol)
   Genes: Root_GN7V-45131 or Root_GN7V-46335 or Root_GN7V-47220 or Root_GN7V-49684 or Root_GN7V-53637 or Root_GN7V-55001 or Root_GN7V-57152 or Root_GN7V-60757 or Root_GN7V-61008 or Root_GN7V-63790

364. Root R GLUTDECARBOX-RXN c (Root_MNXR95942_c)
   Root_GLT + Root_PROTON => Root_4-AMINO-BUTYRATE + Root_CARBON-DIOXIDE  (cytosol)
   Genes: Root_GN7V-47392 or Root_GN7V-49994 or Root_GN7V-51444 or Root_GN7V-55649 or Root_GN7V-57198 or Root_GN7V-57590 or Root_GN7V-59891 or Root_GN7V-60531 or Root_GN7V-62013 or Root_GN7V-63409

365. Root R GLYC3PDEHYDROGBIOSYN-RXN c (Root_MNXR115935_c)
   Root_DIHYDROXY-ACETONE-PHOSPHATE + Root_NADPH + Root_PROTON => Root_GLYCEROL-3P + Root_NADP  (cytosol)

366. Root R MALIC-NADP-RXN c (Root_MNXR101443_c)
   Root_MAL + Root_NADP => Root_CARBON-DIOXIDE + Root_NADPH + Root_PYRUVATE  (cytosol)
   Genes: Root_GN7V-66052 or Root_GN7V-42245 or Root_GN7V-44256 or Root_GN7V-51054 or Root_GN7V-52713 or Root_GN7V-53121 or Root_GN7V-54579 or Root_GN7V-54855 or Root_GN7V-56733 or Root_GN7V-57208 or Root_GN7V-57420 or Root_GN7V-58296 or Root_GN7V-62030 or Root_GN7V-63610

367. Root R ALANINE-AMINOTRANSFERASE-RXN c (Root_MNXR95698_c)
   Root_2-KETOGLUTARATE + Root_L-ALPHA-ALANINE <=> Root_GLT + Root_PYRUVATE  (cytosol)
   Genes: Root_GN7V-46060 or Root_GN7V-51425 or Root_GN7V-59124 or Root_GN7V-53081 or Root_GN7V-64082 or Root_GN7V-42853

368. Root R RXN-6161 c (Root_MNXR103379_c)
   Root_PROTON + Root_PYRUVATE => Root_ACETALD + Root_CARBON-DIOXIDE  (cytosol)

369. Root R RXN0-3962 c (Root_MNXR95750_c)
   Root_ACETALD + Root_NADP + Root_WATER => Root_ACET + Root_NADPH + 2 Root_PROTON  (cytosol)

370. Root R GLYCEROL-KIN-RXN c (Root_MNXR100348_c)
   Root_ATP + Root_GLYCEROL <=> Root_ADP + Root_GLYCEROL-3P + Root_PROTON  (cytosol)
   Genes: Root_GN7V-66276 or Root_GN7V-41334 or Root_GN7V-47360 or Root_GN7V-63786

371. Root R GLYCINE--TRNA-LIGASE-RXN c (Root_MNXR115938_c)
   Root_ATP + Root_GLY-tRNAs + Root_GLY + Root_PROTON => Root_AMP + Root_Charged-GLY-tRNAs + Root_PPI  (cytosol)
   Genes: Root_GN7V-50397 or Root_GN7V-50708 or Root_GN7V-51187 or Root_GN7V-58389 or Root_GN7V-62933

372. Root R HISTIDINE--TRNA-LIGASE-RXN c (Root_MNXR115961_c)
   Root_ATP + Root_HIS-tRNAs + Root_HIS + Root_PROTON => Root_AMP + Root_Charged-HIS-tRNAs + Root_PPI  (cytosol)
   Genes: Root_GN7V-66765 or Root_GN7V-43783 or Root_GN7V-44759 or Root_GN7V-53710 or Root_GN7V-60252

373. Root R ISOLEUCINE--TRNA-LIGASE-RXN c (Root_MNXR115986_c)
   Root_ATP + Root_ILE-tRNAs + Root_ILE + Root_PROTON => Root_AMP + Root_Charged-ILE-tRNAs + Root_PPI  (cytosol)
   Genes: Root_GN7V-48913 or Root_GN7V-49916 or Root_GN7V-58753

374. Root R LEUCINE--TRNA-LIGASE-RXN c (Root_MNXR116020_c)
   Root_ATP + Root_LEU-tRNAs + Root_LEU + Root_PROTON => Root_AMP + Root_Charged-LEU-tRNAs + Root_PPI  (cytosol)
   Genes: Root_GN7V-41877 or Root_GN7V-42788 or Root_GN7V-50485 or Root_GN7V-62679

375. Root R LYSINE--TRNA-LIGASE-RXN c (Root_MNXR116033_c)
   Root_ATP + Root_LYS-tRNAs + Root_LYS + Root_PROTON => Root_AMP + Root_Charged-LYS-tRNAs + Root_PPI  (cytosol)
   Genes: Root_GN7V-65711 or Root_GN7V-42798 or Root_GN7V-48695 or Root_GN7V-49581 or Root_GN7V-52649 or Root_GN7V-54343 or Root_GN7V-57604

376. Root R MANNOSE-6-PHOSPHATE-6-REDUCTASE-RXN c (Root_MNXR107190_c)
   Root_MANNOSE-6P + Root_NADPH + Root_PROTON => Root_MANNITOL-1P + Root_NADP  (cytosol)
   Genes: Root_GN7V-40862

377. Root R METHYLENETHFDEHYDROG-NADP-RXN c (Root_MNXR116057_c)
   Root_METHYLENE-THF + Root_NADP => Root_5-10-METHENYL-THF + Root_NADPH  (cytosol)
   Genes: Root_GN7V-54231 or Root_GN7V-63140 or Root_GN7V-48615 or Root_GN7V-54620 or Root_GN7V-60292 or Root_GN7V-53465 or Root_GN7V-47234 or Root_GN7V-53150

378. Root R METHENYLTHFCYCLOHYDRO-RXN c (Root_MNXR116053_c)
   Root_5-10-METHENYL-THF + Root_WATER => Root_10-FORMYL-THF + Root_PROTON  (cytosol)
   Genes: Root_GN7V-63140 or Root_GN7V-60292 or Root_GN7V-54620 or Root_GN7V-54231 or Root_GN7V-53465 or Root_GN7V-53150 or Root_GN7V-48615 or Root_GN7V-47234 or Root_GN7V-47234 or Root_GN7V-48615 or Root_GN7V-53150 or Root_GN7V-53465 or Root_GN7V-54231 or Root_GN7V-54620 or Root_GN7V-60292 or Root_GN7V-63140

379. Root R N-CARBAMOYLPUTRESCINE-AMIDASE-RXN c (Root_MNXR96800_c)
   Root_CPD-597 + 2 Root_PROTON + Root_WATER => Root_AMMONIUM + Root_CARBON-DIOXIDE + Root_PUTRESCINE  (cytosol)
   Genes: Root_GN7V-55919 or Root_GN7V-60749 or Root_GN7V-63735

380. Root R PUTRESCINE-OXIDASE-RXN c (Root_MNXR103334_c)
   Root_OXYGEN-MOLECULE + Root_PUTRESCINE + Root_WATER => Root_4-AMINO-BUTYRALDEHYDE + Root_AMMONIUM + Root_HYDROGEN-PEROXIDE  (cytosol)
   Genes: Root_GN7V-52332 or Root_GN7V-46177 or Root_GN7V-54873

381. Root R GMP-SYN-NH3-RXN c (Root_MNXR100383_c)
   Root_AMMONIUM + Root_ATP + Root_XANTHOSINE-5-PHOSPHATE => Root_AMP + Root_GMP + Root_PPI + 2 Root_PROTON  (cytosol)

382. Root R GUANYL-KIN-RXN c (Root_MNXR100144_c)
   Root_ATP + Root_GMP => Root_ADP + Root_GDP  (cytosol)
   Genes: Root_GN7V-66692 or Root_GN7V-40631 or Root_GN7V-50096 or Root_GN7V-50294 or Root_GN7V-50818 or Root_GN7V-56129 or Root_GN7V-56831

383. Root R GDPKIN-RXN c (Root_MNXR96119_c)
   Root_ATP + Root_GDP <=> Root_ADP + Root_GTP  (cytosol)
   Genes: Root_GN7V-52215 or Root_GN7V-56959

384. Root R 4.1.1.32-RXN c (Root_MNXR102487_c)
   Root_GTP + Root OXALACETIC ACID => Root_CARBON-DIOXIDE + Root_GDP + Root_PHOSPHO-ENOL-PYRUVATE  (cytosol)
   Genes: Root_GN7V-63099 or Root_GN7V-44934 or Root_GN7V-44890 or Root_GN7V-58263 or Root_GN7V-53393 or Root_GN7V-66714

385. Root R GDPREDUCT-RXN c (Root_MNXR146322_c)
   Root_GDP + Root_Red-Thioredoxin => Root_DGDP + Root_Ox-Thioredoxin + Root_WATER  (cytosol)

386. Root R RXN-9944 c (Root_MNXR153627_c)
   Root_Ox-Thioredoxin + 2 Root_PROTON + 2 Root_Reduced-ferredoxins => 2 Root_Oxidized-ferredoxins + Root_Red-Thioredoxin  (cytosol)
   Genes: Root_GN7V-66867 or Root_GN7V-67232 or Root_GN7V-52955 or Root_GN7V-60871

387. Root R RXN-12878 c (Root_MNXR113463_c)
   Root_GLT + 2 Root_Oxidized-ferredoxins + Root_WATER => Root_2-KETOGLUTARATE + Root_AMMONIUM + 2 Root_PROTON + 2 Root_Reduced-ferredoxins  (cytosol)
   Genes: Root_GN7V-61857 or Root_GN7V-43205

388. Root R RXN-14325 c (Root_MNXR96944_c)
   Root_AMMONIUM + Root_ATP + Root_UTP => Root_ADP + Root_CTP + 2 Root_PROTON + Root_Pi  (cytosol)

389. Root R ORNDECARBOX-RXN c (Root_MNXR102209_c)
   Root_L-ORNITHINE + Root_PROTON => Root_CARBON-DIOXIDE + Root_PUTRESCINE  (cytosol)
   Genes: Root_GN7V-54723 or Root_GN7V-64072

390. Root R SPERMIDINESYN-RXN c (Root_MNXR95860_c)
   Root_PUTRESCINE + Root_S-ADENOSYLMETHIONINAMINE => Root_5-METHYLTHIOADENOSINE + Root_PROTON + Root_SPERMIDINE  (cytosol)
   Genes: Root_GN7V-65308 or Root_GN7V-65683 or Root_GN7V-41413 or Root_GN7V-42307 or Root_GN7V-42559 or Root_GN7V-44195 or Root_GN7V-48090 or Root_GN7V-48134 or Root_GN7V-49302 or Root_GN7V-51363 or Root_GN7V-52730 or Root_GN7V-53492 or Root_GN7V-56283 or Root_GN7V-57492 or Root_GN7V-58551 or Root_GN7V-62656

391. Root R RXN-12089 c (Root_MNXR112523_c)
   Root_OXYGEN-MOLECULE + Root_SPERMIDINE + Root_WATER => Root_CPD-6082 + Root_HYDROGEN-PEROXIDE + Root_PUTRESCINE  (cytosol)
   Genes: Root_GN7V-57491 or Root_GN7V-57836 or Root_GN7V-59157 or Root_GN7V-56338 or Root_GN7V-44932 or Root_GN7V-43756 or Root_GN7V-49764 or Root_GN7V-60976 or Root_GN7V-60836 or Root_GN7V-47911 or Root_GN7V-53484 or Root_GN7V-41254 or Root_GN7V-53025 or Root_GN7V-40510 or Root_GN7V-58466 or Root_GN7V-46016 or Root_GN7V-62231 or Root_GN7V-59659 or Root_GN7V-48571 or Root_GN7V-60367 or Root_GN7V-59372 or Root_GN7V-64417

392. Root R RXN-12332 c (Root_MNXR152952_c)
   Root_CPD-6082 + Root_NAD + Root_WATER => Root_B-ALANINE + Root_NADH + 2 Root_PROTON  (cytosol)
   Genes: Root_GN7V-50376 or Root_GN7V-48797

393. Root R P-PANTOCYSDECARB-RXN c (Root_MNXR103098_c)
   Root_PROTON + Root_R-4-PHOSPHOPANTOTHENOYL-L-CYSTEINE => Root_CARBON-DIOXIDE + Root_PANTETHEINE-P  (cytosol)
   Genes: Root_GN7V-49661 or Root_GN7V-49902 or Root_GN7V-51495 or Root_GN7V-52287 or Root_GN7V-53775 or Root_GN7V-54281 or Root_GN7V-57339 or Root_GN7V-58019 or Root_GN7V-63122

394. Root R PANTEPADENYLYLTRAN-RXN c (Root_MNXR95892_c)
   Root_ATP + Root_PANTETHEINE-P + Root_PROTON => Root_DEPHOSPHO-COA + Root_PPI  (cytosol)
   Genes: Root_GN7V-40612 or Root_GN7V-48889

395. Root R DEPHOSPHOCOAKIN-RXN c (Root_MNXR97762_c)
   Root_ATP + Root_DEPHOSPHO-COA => Root_ADP + Root_CO-A + Root_PROTON  (cytosol)
   Genes: Root_GN7V-64202 or Root_GN7V-46465 or Root_GN7V-59842

396. Root R 6.2.1.34-RXN c (Root_MNXR99582_c)
   Root_ATP + Root_CO-A + Root_FERULIC-ACID => Root_AMP + Root_FERULOYL-COA + Root_PPI  (cytosol)
   Genes: Root_GN7V-64294 or Root_GN7V-64041 or Root_GN7V-55874 or Root_GN7V-56289 or Root_GN7V-44532 or Root_GN7V-62463 or Root_GN7V-42736 or Root_GN7V-47330

397. Root R RXN-1106 c (Root_MNXR107366_c)
   Root_FERULOYL-COA + Root_NADPH + Root_PROTON => Root_CO-A + Root_CONIFERYL-ALDEHYDE + Root_NADP  (cytosol)
   Genes: Root_GN7V-64188

398. Root R ACETYL-COA-ACETYLTRANSFER-RXN c (Root_MNXR95194_c)
   2 Root_ACETYL-COA <=> Root_ACETOACETYL-COA + Root_CO-A  (cytosol)
   Genes: Root_GN7V-51440 or Root_GN7V-48250 or Root_GN7V-47291 or Root_GN7V-40728

399. Root R ATP-CITRATE-PRO-S--LYASE-RXN c (Root_MNXR95268_c)
   Root_ATP + Root_CIT + Root_CO-A => Root_ACETYL-COA + Root_ADP + Root OXALACETIC ACID + Root_Pi  (cytosol)
   Genes: Root_GN7V-40936 or Root_GN7V-45274 or Root_GN7V-48631 or Root_GN7V-53058 or Root_GN7V-53768 or Root_GN7V-57385 or Root_GN7V-58292 or Root_GN7V-59896 or Root_GN7V-60578 or Root_GN7V-62431 or Root_GN7V-63846

400. Root R HYDROXYMETHYLGLUTARYL-COA-SYNTHASE-RXN c (Root_MNXR145222_c)
   Root_ACETOACETYL-COA + Root_ACETYL-COA + Root_WATER => Root_3-HYDROXY-3-METHYL-GLUTARYL-COA + Root_CO-A + Root_PROTON  (cytosol)
   Genes: Root_GN7V-65369 or Root_GN7V-40939 or Root_GN7V-46547 or Root_GN7V-52676 or Root_GN7V-54948 or Root_GN7V-55225 or Root_GN7V-55817

401. Root R RXN-12359 c (Root_MNXR117497_c)
   Root_ATP + Root_CO-A + Root_MALONATE => Root_AMP + Root_MALONYL-COA + Root_PPI  (cytosol)

402. Root R RXN-4703 c (Root_MNXR110541_c)
   Root_CPD-4563 + Root_MALONYL-COA => Root_CO-A + Root_CPD-4564  (cytosol)
   Genes: Root_GN7V-64511 or Root_GN7V-52132 or Root_GN7V-45443 or Root_GN7V-57374 or Root_GN7V-50962 or Root_GN7V-50766 or Root_GN7V-62573 or Root_GN7V-56563 or Root_GN7V-50484 or Root_GN7V-55367 or Root_GN7V-42965 or Root_GN7V-41986 or Root_GN7V-60524 or Root_GN7V-59261

403. Root R RXN-2621 c (Root_MNXR111072_c)
   Root_CAFFEOYLSHIKIMATE + Root_CO-A => Root_CAFFEOYL-COA + Root_SHIKIMATE  (cytosol)
   Genes: Root_GN7V-50252 or Root_GN7V-49506 or Root_GN7V-42143 or Root_GN7V-65689 or Root_GN7V-67106

404. Root R 2.3.1.133-RXN c (Root_MNXR107491_c)
   Root_P-COUMAROYL-COA + Root_SHIKIMATE => Root_CO-A + Root_CPD-412  (cytosol)
   Genes: Root_GN7V-58092 or Root_GN7V-57698 or Root_GN7V-55372 or Root_GN7V-50370 or Root_GN7V-43990 or Root_GN7V-64351 or Root_GN7V-61876 or Root_GN7V-49808 or Root_GN7V-56075 or Root_GN7V-55278 or Root_GN7V-60590 or Root_GN7V-42848 or Root_GN7V-44519 or Root_GN7V-53575 or Root_GN7V-41728 or Root_GN7V-41140 or Root_GN7V-52180 or Root_GN7V-63044 or Root_GN7V-44942 or Root_GN7V-56656 or Root_GN7V-52217 or Root_GN7V-44461 or Root_GN7V-56294 or Root_GN7V-43907 or Root_GN7V-55858 or Root_GN7V-49708 or Root_GN7V-43366 or Root_GN7V-42892 or Root_GN7V-54892 or Root_GN7V-63725 or Root_GN7V-41725 or Root_GN7V-47742 or Root_GN7V-59236 or Root_GN7V-61678 or Root_GN7V-40812 or Root_GN7V-40809 or Root_GN7V-52789 or Root_GN7V-52687 or Root_GN7V-52645 or Root_GN7V-64695 or Root_GN7V-65136 or Root_GN7V-65910

405. Root R RXN-9623 c (Root_MNXR99153_c)
   Root_ATP + Root_CO-A + Root_PALMITATE => Root_AMP + Root_PALMITYL-COA + Root_PPI  (cytosol)
   Genes: Root_GN7V-51331 or Root_GN7V-48028 or Root_GN7V-52688 or Root_GN7V-58343 or Root_GN7V-57995 or Root_GN7V-45792 or Root_GN7V-61015 or Root_GN7V-61007 or Root_GN7V-63308 or Root_GN7V-45248 or Root_GN7V-40555 or Root_GN7V-62471 or Root_GN7V-57004 or Root_GN7V-61622 or Root_GN7V-43315 or Root_GN7V-61192 or Root_GN7V-48963 or Root_GN7V-54956 or Root_GN7V-60843 or Root_GN7V-47917 or Root_GN7V-46633 or Root_GN7V-44901 or Root_GN7V-61534 or Root_GN7V-64806

406. Root R PALMITOYL-COA-HYDROLASE-RXN c (Root_MNXR99131_c)
   Root_PALMITYL-COA + Root_WATER => Root_CO-A + Root_PALMITATE + Root_PROTON  (cytosol)
   Genes: Root_GN7V-48260 or Root_GN7V-41313 or Root_GN7V-57436 or Root_GN7V-50073 or Root_GN7V-42376 or Root_GN7V-43006 or Root_GN7V-57552 or Root_GN7V-52860 or Root_GN7V-49212 or Root_GN7V-41437 or Root_GN7V-64961 or Root_GN7V-65754 or Root_GN7V-66073 or Root_GN7V-67245

407. Root R RXN-9673 c (Root_MNXR153483_c)
   Root_ATP + Root_CO-A + Root LINOLEIC ACID => Root_AMP + Root_CPD-18 + Root_PPI  (cytosol)
   Genes: Root_GN7V-51331 or Root_GN7V-48028 or Root_GN7V-52688 or Root_GN7V-58343 or Root_GN7V-57995 or Root_GN7V-45792 or Root_GN7V-61015 or Root_GN7V-61007 or Root_GN7V-63308 or Root_GN7V-45248 or Root_GN7V-40555 or Root_GN7V-62471 or Root_GN7V-57004 or Root_GN7V-61622 or Root_GN7V-43315 or Root_GN7V-61192 or Root_GN7V-48963 or Root_GN7V-54956 or Root_GN7V-54676 or Root_GN7V-60843 or Root_GN7V-47917 or Root_GN7V-52733 or Root_GN7V-46633 or Root_GN7V-44901 or Root_GN7V-61534 or Root_GN7V-40702 or Root_GN7V-64806

408. Root R LINOLEOYL-RXN c (Root_MNXR153475_c)
   Root_CPD-18 + Root_WATER => Root_CO-A + Root LINOLEIC ACID + Root_PROTON  (cytosol)
   Genes: Root_GN7V-55786 or Root_GN7V-44109

409. Root R PEPDEPHOS-RXN c (Root_MNXR103371_c)
   Root_ADP + Root_PHOSPHO-ENOL-PYRUVATE + Root_PROTON => Root_ATP + Root_PYRUVATE  (cytosol)
   Genes: Root_GN7V-61371 or Root_GN7V-45782 or Root_GN7V-57101 or Root_GN7V-60279 or Root_GN7V-62821 or Root_GN7V-56812 or Root_GN7V-44387 or Root_GN7V-55915 or Root_GN7V-61721 or Root_GN7V-49766 or Root_GN7V-59270 or Root_GN7V-43480 or Root_GN7V-49119 or Root_GN7V-61073 or Root_GN7V-53913 or Root_GN7V-48333 or Root_GN7V-42312 or Root_GN7V-60240 or Root_GN7V-54240 or Root_GN7V-53932 or Root_GN7V-44234 or Root_GN7V-47703 or Root_GN7V-59698 or Root_GN7V-47290 or Root_GN7V-62456 or Root_GN7V-41536 or Root_GN7V-53109 or Root_GN7V-52693 or Root_GN7V-46462 or Root_GN7V-66392 or Root_GN7V-66640

410. Root R RXN3O-4157 c (Root_MNXR112689_c)
   Root_PYRUVATE + Root_TYR <=> Root_L-ALPHA-ALANINE + Root_P-HYDROXY-PHENYLPYRUVATE  (cytosol)
   Genes: Root_GN7V-64082 or Root_GN7V-42853

411. Root R 4-HYDROXYPHENYLPYRUVATE-DIOXYGENASE-RXN c (Root_MNXR94843_c)
   Root_OXYGEN-MOLECULE + Root_P-HYDROXY-PHENYLPYRUVATE => Root_CARBON-DIOXIDE + Root_HOMOGENTISATE  (cytosol)
   Genes: Root_GN7V-61509 or Root_GN7V-55830 or Root_GN7V-52868

412. Root R HOMOGENTISATE-12-DIOXYGENASE-RXN c (Root_MNXR100628_c)
   Root_HOMOGENTISATE + Root_OXYGEN-MOLECULE => Root_4-MALEYL-ACETOACETATE + Root_PROTON  (cytosol)
   Genes: Root_GN7V-43143 or Root_GN7V-43157 or Root_GN7V-62221

413. Root R PHENYLALANINE--TRNA-LIGASE-RXN c (Root_MNXR116123_c)
   Root_ATP + Root_PHE-tRNAs + Root_PHE + Root_PROTON => Root_AMP + Root_Charged-PHE-tRNAs + Root_PPI  (cytosol)
   Genes: Root_GN7V-44048 or Root_GN7V-49842 or Root_GN7V-52330 or Root_GN7V-53020 or Root_GN7V-53098 or Root_GN7V-53805 or Root_GN7V-60526 or Root_GN7V-61170 or Root_GN7V-63865

414. Root R PROLINE-MULTI c (Root_PROLINE-MULTI_c)
   Root_ATP + Root_GLT + Root_NADPH + Root_PROTON => Root_ADP + Root L-GLUTAMATE GAMMA-SEMIALDEHYDE + Root_NADP + Root_Pi  (cytosol)

415. Root R SPONTPRO-RXN c (Root_MNXR153703_c)
   Root L-DELTA1-PYRROLINE 5-CARBOXYLATE + Root_PROTON + Root_WATER <=> Root L-GLUTAMATE GAMMA-SEMIALDEHYDE  (cytosol)

416. Root R RXN-9951 c (Root_MNXR123084_c)
   Root_NADP + Root_THREO-DS-ISO-CITRATE => Root_NADPH + Root_OXALO-SUCCINATE + Root_PROTON  (cytosol)
   Genes: Root_GN7V-41191 or Root_GN7V-41964 or Root_GN7V-49349 or Root_GN7V-50896 or Root_GN7V-54368 or Root_GN7V-59138

417. Root R RXN-8642 c (Root_MNXR105305_c)
   Root_OXALO-SUCCINATE + Root_PROTON => Root_2-KETOGLUTARATE + Root_CARBON-DIOXIDE  (cytosol)
   Genes: Root_GN7V-41191 or Root_GN7V-41964 or Root_GN7V-49349 or Root_GN7V-50896 or Root_GN7V-54368 or Root_GN7V-59138

418. Root R 2-AMINOADIPATE-AMINOTRANSFERASE-RXN c (Root_MNXR95160_c)
   Root_2-KETOGLUTARATE + Root_CPD-468 => Root_2K-ADIPATE + Root_GLT  (cytosol)

419. TRS_GLT
   0.25 Leave_ATP + 0.25 Root_ATP + Root_GLT => 0.25 Leave_ADP + Leave_GLT + 0.25 Leave_PROTON + 0.25 Leave_Pi + 0.25 Root_ADP + 0.25 Root_PROTON + 0.25 Root_Pi  (cytosol)

420. Root R PYRROLINECARBREDUCT-RXN-NADP c (Root_PYRROLINECARBREDUCT-RXN-NADP_c)
   Root L-DELTA1-PYRROLINE 5-CARBOXYLATE + Root_NADPH + 2 Root_PROTON => Root_NADP + Root_PRO  (cytosol)
   Genes: Root_GN7V-47126 or Root_GN7V-56268

421. TRN_PRO
   0.25 Nodule_ATP + 0.25 Root_ATP + Root_PRO => 0.25 Nodule_ADP + Nodule_MNXM114 + 0.25 Nodule_MNXM1 + 0.25 Nodule_MNXM9 + 0.25 Root_ADP + 0.25 Root_PROTON + 0.25 Root_Pi  (cytosol)

422. Nodule R 2.7.1.90-RXN c (Nodule_MNXR107297_c)
   Nodule_FRUCTOSE-6P + Nodule_PPI <=> Nodule_FRUCTOSE-16-DIPHOSPHATE + Nodule_MNXM1 + Nodule_MNXM9  (cytosol)
   Genes: Nodule_GN7V-52437

423. Nodule R 3-HYDROXYBUTYRYL-COA-DEHYDROGENASE-RXN c (Nodule_MNXR145173_c)
   Nodule_ACETOACETYL-COA + Nodule_MNXM1 + Nodule_NADPH => Nodule_NADP + Nodule_S-3-HYDROXYBUTANOYL-COA  (cytosol)
   Genes: Nodule_GN7V-46046

424. Nodule R RXN-11662 c (Nodule_MNXR145159_c)
   Nodule_NAD + Nodule_S-3-HYDROXYBUTANOYL-COA <=> Nodule_ACETOACETYL-COA + Nodule_MNXM1 + Nodule_NADH  (cytosol)
   Genes: Nodule_GN7V-46046

425. Nodule R ALCOHOL-DEHYDROG-RXN c (Nodule_MNXR95725_c)
   Nodule_MNXM303 + Nodule_NAD <=> Nodule_MNXM1 + Nodule_MNXM75 + Nodule_NADH  (cytosol)

426. Nodule R GAPOXNPHOSPHN-RXN c (Nodule_MNXR144948_c)
   Nodule_GAP + Nodule_MNXM9 + Nodule_NAD <=> Nodule_DPG + Nodule_MNXM1 + Nodule_NADH  (cytosol)
   Genes: Nodule_GN7V-58526

427. Nodule R MALATE-DEH-RXN c (Nodule_MNXR101439_c)
   Nodule_MNXM98 + Nodule_NAD <=> Nodule_MNXM1 + Nodule_NADH + Nodule OXALACETIC ACID  (cytosol)
   Genes: Nodule_GN7V-55246 or Nodule_GN7V-41749 or Nodule_GN7V-41749 or Nodule_GN7V-55246

428. Nodule R NADH-KINASE-RXN c (Nodule_MNXR106390_c)
   Nodule_ATP + Nodule_NADH => Nodule_ADP + Nodule_MNXM1 + Nodule_NADPH  (cytosol)
   Genes: Nodule_GN7V-44190

429. Nodule R ALLANTOINASE-RXN c (Nodule_MNXR107498_c)
   Nodule_MNXM2 + Nodule_S-ALLANTOIN <=> Nodule_ALLANTOATE + Nodule_MNXM1  (cytosol)
   Genes: Nodule_GN7V-52599

430. Nodule R AMP-DEAMINASE-RXN c (Nodule_MNXR95824_c)
   Nodule_AMP + Nodule_MNXM1 + Nodule_MNXM2 => Nodule_IMP + Nodule_MNXM15  (cytosol)
   Genes: Nodule_GN7V-60614

431. Nodule R HYPOXANPRIBOSYLTRAN-RXN c (Nodule_MNXR145268_c)
   Nodule_IMP + Nodule_PPI <=> Nodule_HYPOXANTHINE + Nodule_PRPP  (cytosol)
   Genes: Nodule_GN7V-51207

432. Nodule R RXN-7682 c (Nodule_MNXR145262_c)
   Nodule_HYPOXANTHINE + Nodule_MNXM2 + Nodule_NAD => Nodule_MNXM174 + Nodule_MNXM1 + Nodule_NADH  (cytosol)
   Genes: Nodule_GN7V-55842

433. Nodule R NITRATE-REDUCTASE-NADH-RXN c (Nodule_MNXR145782_c)
   Nodule_MNXM1 + Nodule_MNXM207 + Nodule_NADH => Nodule_MNXM107 + Nodule_MNXM2 + Nodule_NAD  (cytosol)
   Genes: Nodule_GN7V-63313

434. Nodule R 2PGADEHYDRAT-RXN c (Nodule_MNXR97932_c)
   Nodule_MNXM275 <=> Nodule_MNXM2 + Nodule_MNXM73  (cytosol)
   Genes: Nodule_GN7V-49637

435. Nodule R 6PGLUCONOLACT-RXN c (Nodule_MNXR102539_c)
   Nodule_MNXM2 + Nodule_MNXM429 => Nodule_MNXM1 + Nodule_MNXM325  (cytosol)
   Genes: Nodule_GN7V-53560

436. Nodule R GLUTDEHYD-RXN c (Nodule_MNXR100086_c)
   Nodule_2-KETOGLUTARATE + Nodule_MNXM15 + Nodule_MNXM1 + Nodule_NADPH => Nodule_MNXM2 + Nodule_MNXM89557 + Nodule_NADP  (cytosol)
   Genes: Nodule_GN7V-47341

437. Nodule R ACONITATEDEHYDR-RXN c (Nodule_MNXR95386_c)
   Nodule_MNXM131 <=> Nodule_CIS-ACONITATE + Nodule_MNXM2  (cytosol)
   Genes: Nodule_GN7V-55513 or Nodule_GN7V-60027

438. Nodule R ACONITATEHYDR-RXN c (Nodule_MNXR115664_c)
   Nodule_CIS-ACONITATE + Nodule_MNXM2 => Nodule_THREO-DS-ISO-CITRATE  (cytosol)
   Genes: Nodule_GN7V-60027 or Nodule_GN7V-55513

439. Nodule R ASNSYNB-RXN c (Nodule_MNXR153021_c)
   Nodule_ATP + Nodule_MNXM2 + Nodule_MNXM37 + Nodule_MNXM42 => Nodule_AMP + Nodule_MNXM147 + Nodule_MNXM1 + Nodule_MNXM89557 + Nodule_PPI  (cytosol)
   Genes: Nodule_GN7V-60301

440. Nodule R INORGPYROPHOSPHAT-RXN c (Nodule_MNXR145285_c)
   Nodule_MNXM2 + Nodule_PPI => Nodule_MNXM1 + 2 Nodule_MNXM9  (cytosol)
   Genes: Nodule_GN7V-56475

441. Nodule R PEPDEPHOS-RXN c (Nodule_MNXR103371_c)
   Nodule_ADP + Nodule_MNXM1 + Nodule_MNXM73 => Nodule_ATP + Nodule_MNXM23  (cytosol)
   Genes: Nodule_GN7V-45782

442. Nodule R 2.6.1.58-RXN c (Nodule_MNXR125716_c)
   Nodule_MNXM23 + Nodule_MNXM97 <=> Nodule_MNXM32 + Nodule_PHENYL-PYRUVATE  (cytosol)
   Genes: Nodule_GN7V-64082

443. Nodule R RXN-10814 c (Nodule_MNXR126234_c)
   Nodule_2-KETOGLUTARATE + Nodule_MNXM97 <=> Nodule_MNXM89557 + Nodule_PHENYL-PYRUVATE  (cytosol)

444. Nodule R ALANINE-AMINOTRANSFERASE-RXN c (Nodule_MNXR95698_c)
   Nodule_2-KETOGLUTARATE + Nodule_MNXM32 <=> Nodule_MNXM23 + Nodule_MNXM89557  (cytosol)
   Genes: Nodule_GN7V-64082

445. Nodule R RXN-10139 c (Nodule_MNXR113546_c)
   Nodule_MNXM23 + Nodule_MNXM94 <=> Nodule INDOLE PYRUVATE + Nodule_MNXM32  (cytosol)
   Genes: Nodule_GN7V-64082

446. Nodule R RXNDQC-2 c (Nodule_MNXR113547_c)
   Nodule INDOLE PYRUVATE + Nodule_MNXM1 + Nodule_MNXM4 + Nodule_NADPH => Nodule INDOLE ACETATE AUXIN + Nodule_MNXM13 + Nodule_MNXM2 + Nodule_NADP  (cytosol)
   Genes: Nodule_GN7V-63289 or Nodule_GN7V-61725 or Nodule_GN7V-42828

447. Nodule R RXN0-5224 c (Nodule_._c)
   Nodule_MNXM1 + Nodule_MNXM60 <=> Nodule_MNXM13 + Nodule_MNXM2  (cytosol)
   Genes: Nodule_GN7V-50198

448. Nodule R F16BDEPHOS-RXN c (Nodule_MNXR153098_c)
   Nodule_FRUCTOSE-16-DIPHOSPHATE + Nodule_MNXM2 => Nodule_FRUCTOSE-6P + Nodule_MNXM9  (cytosol)
   Genes: Nodule_GN7V-54730

449. Nodule R 6PFRUCTPHOS-RXN c (Nodule_MNXR145952_c)
   Nodule_ATP + Nodule_FRUCTOSE-6P => Nodule_ADP + Nodule_FRUCTOSE-16-DIPHOSPHATE + Nodule_MNXM1  (cytosol)
   Genes: Nodule_GN7V-50393

450. Nodule R RXN-15123 c (Nodule_MNXR114398_c)
   Nodule_CPD-16013 + Nodule_MNXM1 + Nodule_MNXM2 => Nodule_2-OXOBUTANOATE + Nodule_MNXM15  (cytosol)

451. Nodule R ASNSYNA-RXN c (Nodule_MNXR96060_c)
   Nodule_ATP + Nodule_MNXM15 + Nodule_MNXM42 => Nodule_AMP + Nodule_MNXM147 + Nodule_MNXM1 + Nodule_PPI  (cytosol)
   Genes: Nodule_GN7V-60301

452. Nodule R ADENYL-KIN-RXN c (Nodule_MNXR95450_c)
   Nodule_AMP + Nodule_ATP => 2 Nodule_ADP  (cytosol)
   Genes: Nodule_GN7V-58443

453. Nodule R GDPKIN-RXN c (Nodule_MNXR96119_c)
   Nodule_ATP + Nodule_GDP <=> Nodule_ADP + Nodule_GTP  (cytosol)
   Genes: Nodule_GN7V-52215

454. Nodule R RXN0-5462 c (Nodule_MNXR102043_c)
   Nodule_GTP + Nodule_MNXM2 => Nodule_GDP + Nodule_MNXM1 + Nodule_MNXM9  (cytosol)
   Genes: Nodule_GN7V-45261 or Nodule_GN7V-44675

455. Nodule R RXN-6161 c (Nodule_MNXR103379_c)
   Nodule_MNXM1 + Nodule_MNXM23 => Nodule_MNXM13 + Nodule_MNXM75  (cytosol)

456. Nodule R RXN0-3962 c (Nodule_MNXR95750_c)
   Nodule_MNXM2 + Nodule_MNXM75 + Nodule_NADP => Nodule_ACET + 2 Nodule_MNXM1 + Nodule_NADPH  (cytosol)

457. Nodule R THIOREDOXIN-REDUCT-NADPH-RXN c (Nodule_MNXR146528_c)
   Nodule_MNXM1 + Nodule_NADPH + Nodule_Ox-Thioredoxin => Nodule_NADP + Nodule_Red-Thioredoxin  (cytosol)
   Genes: Nodule_GN7V-49442

458. Nodule R 6PGLUCONDEHYDROG-RXN c (Nodule_MNXR115649_c)
   Nodule_MNXM325 + Nodule_NADP => Nodule_MNXM13 + Nodule_NADPH + Nodule_RIBULOSE-5P  (cytosol)

459. Nodule R RIB5PISOM-RXN c (Nodule_MNXR146354_c)
   Nodule_RIBOSE-5P <=> Nodule_RIBULOSE-5P  (cytosol)
   Genes: Nodule_GN7V-49897

460. Nodule R RIBULP3EPIM-RXN c (Nodule_MNXR104083_c)
   Nodule_RIBULOSE-5P <=> Nodule_XYLULOSE-5-PHOSPHATE  (cytosol)
   Genes: Nodule_GN7V-41309

461. Nodule R GLU6PDEHYDROG-RXN c (Nodule_MNXR153709_c)
   Nodule_GLC-6-P + Nodule_NADP => Nodule_MNXM1 + Nodule_MNXM429 + Nodule_NADPH  (cytosol)
   Genes: Nodule_GN7V-46335 or Nodule_GN7V-47220

462. Nodule R INOSINE-KINASE c (Nodule_INOSINE-KINASE_c)
   Nodule_ATP + Nodule_INOSINE <=> Nodule_ADP + Nodule_IMP + Nodule_MNXM1  (cytosol)

463. Nodule R PHOSGLYPHOS-RXN c (Nodule_MNXR102538_c)
   Nodule_ATP + Nodule_MNXM126 <=> Nodule_ADP + Nodule_DPG  (cytosol)
   Genes: Nodule_GN7V-48876 or Nodule_GN7V-54103

464. Nodule R MALIC-NADP-RXN c (Nodule_MNXR101443_c)
   Nodule_MNXM98 + Nodule_NADP => Nodule_MNXM13 + Nodule_MNXM23 + Nodule_NADPH  (cytosol)
   Genes: Nodule_GN7V-52713

465. Nodule R RXN3O-4157 c (Nodule_MNXR112689_c)
   Nodule_MNXM23 + Nodule_MNXM76 <=> Nodule_MNXM32 + Nodule_P-HYDROXY-PHENYLPYRUVATE  (cytosol)
   Genes: Nodule_GN7V-64082

466. Nodule R TYROSINE-AMINOTRANSFERASE-RXN c (Nodule_MNXR105000_c)
   Nodule_2-KETOGLUTARATE + Nodule_MNXM76 <=> Nodule_MNXM89557 + Nodule_P-HYDROXY-PHENYLPYRUVATE  (cytosol)
   Genes: Nodule_GN7V-64082

467. Nodule R ASPAMINOTRANS-RXN c (Nodule_MNXR96079_c)
   Nodule_2-KETOGLUTARATE + Nodule_MNXM42 <=> Nodule_MNXM89557 + Nodule OXALACETIC ACID  (cytosol)
   Genes: Nodule_GN7V-43846

468. Nodule R GLUTAMINESYN-RXN c (Nodule_MNXR100024_c)
   Nodule_ATP + Nodule_MNXM15 + Nodule_MNXM89557 => Nodule_ADP + Nodule_MNXM1 + Nodule_MNXM37 + Nodule_MNXM9  (cytosol)
   Genes: Nodule_GN7V-61211

469. Nodule R GLUTAMIN-RXN c (Nodule_MNXR100030_c)
   Nodule_MNXM2 + Nodule_MNXM37 => Nodule_MNXM15 + Nodule_MNXM89557  (cytosol)
   Genes: Nodule_GN7V-60301

470. Nodule_GUANOSINE-PHOSPHORYLASE_c
   Nodule_GUANOSINE + Nodule_MNXM9 <=> Nodule_MNXM259 + Nodule_MNXM295  (cytosol)

471. Nodule R INOSINE-PHOSPHORYLASE c (Nodule_INOSINE-PHOSPHORYLASE_c)
   Nodule_HYPOXANTHINE + Nodule_MNXM295 <=> Nodule_INOSINE + Nodule_MNXM9  (cytosol)

472. Nodule R RXN-2944 c (Nodule_MNXR121644_c)
   Nodule_ATP + Nodule INDOLE ACETATE AUXIN + Nodule_MNXM32 => Nodule_AMP + Nodule_INDOLE-3-ACETYL-ALA + Nodule_MNXM1 + Nodule_PPI  (cytosol)
   Genes: Nodule_GN7V-52665 or Nodule_GN7V-56245

473. Nodule R RXN-2981 c (Nodule_MNXR121650_c)
   Nodule_INDOLE-3-ACETYL-ALA + Nodule_MNXM2 => Nodule INDOLE ACETATE AUXIN + Nodule_MNXM32  (cytosol)
   Genes: Nodule_GN7V-43532

474. Nodule R METHYLENETHFDEHYDROG-NADP-RXN c (Nodule_MNXR116057_c)
   Nodule_METHYLENE-THF + Nodule_NADP => Nodule_5-10-METHENYL-THF + Nodule_NADPH  (cytosol)
   Genes: Nodule_GN7V-54231

475. Nodule R METHENYLTHFCYCLOHYDRO-RXN c (Nodule_MNXR116053_c)
   Nodule_5-10-METHENYL-THF + Nodule_MNXM2 => Nodule_10-FORMYL-THF + Nodule_MNXM1  (cytosol)
   Genes: Nodule_GN7V-54231 or Nodule_GN7V-54231

476. Nodule R RXN0-267 c (Nodule_MNXR146539_c)
   Nodule_MNXM22 + Nodule_Red-Thioredoxin => 2 Nodule_MNXM2 + Nodule_Ox-Thioredoxin  (cytosol)

477. Nodule R FUMHYDR-RXN c (Nodule_MNXR99705_c)
   Nodule_MNXM2 + Nodule_MNXM93 => Nodule_MNXM98  (cytosol)
   Genes: Nodule_GN7V-60779

478. Nodule R HOMOCITRATE-SYNTHASE-RXN c (Nodule_MNXR100572_c)
   Nodule_2-KETOGLUTARATE + Nodule_ACETYL-COA + Nodule_MNXM2 => Nodule_CO-A + Nodule_MNXM1 + Nodule_MNXM722779  (cytosol)
   Genes: Nodule_GN7V-46155

479. Nodule R ATP-CITRATE-PRO-S--LYASE-RXN c (Nodule_MNXR95268_c)
   Nodule_ATP + Nodule_CO-A + Nodule_MNXM131 => Nodule_ACETYL-COA + Nodule_ADP + Nodule_MNXM9 + Nodule OXALACETIC ACID  (cytosol)
   Genes: Nodule_GN7V-48631

480. Nodule R RXN-1461 c (Nodule_RXN-1461_c)
   Nodule_MNXM167 + Nodule_MNXM2 => Nodule_ALPHA-GLUCOSE + Nodule_BETA-D-FRUCTOSE  (cytosol)
   Genes: Nodule_GN7V-65620

481. Nodule R FRUCTOKINASE-RXN c (Nodule_MNXR152729_c)
   Nodule_ATP + Nodule_BETA-D-FRUCTOSE => Nodule_ADP + Nodule_FRUCTOSE-6P + Nodule_MNXM1  (cytosol)
   Genes: Nodule_GN7V-57088 or Nodule_GN7V-44554 or Nodule_GN7V-57998

482. Nodule R PGLUCISOM-RXN c (Nodule_MNXR145970_c)
   Nodule_GLC-6-P <=> Nodule_FRUCTOSE-6P  (cytosol)
   Genes: Nodule_GN7V-47550

483. Nodule R RXN-1685 c (Nodule_RXN-1685_c)
   Nodule_ALPHA-GLUCOSE + Nodule_ATP => Nodule_ADP + Nodule_ALPHA-GLC-6-P + Nodule_MNXM1  (cytosol)

484. Nodule R GLUCOSE-6-PHOSPHATE-1-EPIMERASE-RXN c (Nodule_MNXR153714_c)
   Nodule_ALPHA-GLC-6-P <=> Nodule_GLC-6-P  (cytosol)
   Genes: Nodule_GN7V-57634

485. Nodule R PHOSPHOGLUCMUT-RXN c (Nodule_MNXR145962_c)
   Nodule_GLC-1-P <=> Nodule_GLC-6-P  (cytosol)
   Genes: Nodule_GN7V-55679

486. Nodule R RXN-5647 c (Nodule_MNXR96685_c)
   Nodule_MNXM229 + Nodule_MNXM2 => Nodule_MNXM90 + Nodule_MNXM9  (cytosol)
   Genes: Nodule_GN7V-56475

487. Nodule R RXN-8730 c (Nodule_MNXR100889_c)
   Nodule_CPD-506 + Nodule_MNXM2 => Nodule_INOSITOL-1-3-4-TRIPHOSPHATE + Nodule_MNXM9  (cytosol)
   Genes: Nodule_GN7V-60790

488. Nodule R 2.7.1.139-RXN c (Nodule_MNXR100890_c)
   Nodule_ATP + Nodule_INOSITOL-1-3-4-TRIPHOSPHATE => Nodule_ADP + Nodule_CPD-506 + Nodule_MNXM1  (cytosol)
   Genes: Nodule_GN7V-40928

489. Nodule R RXN0-366 c (Nodule_MNXR145107_c)
   Nodule_GUANOSINE + Nodule_MNXM2 => Nodule_MNXM242 + Nodule_MNXM259  (cytosol)

490. Nodule R RXN-14882 c (Nodule_MNXR151256_c)
   Nodule_CPD-15818 <=> Nodule_MNXM242  (cytosol)

491. Nodule R RXN0-5205 c (Nodule_MNXR105277_c)
   Nodule_ATP + Nodule_MNXM2 => Nodule_ADP + Nodule_MNXM1 + Nodule_MNXM9  (cytosol)
   Genes: Nodule_GN7V-57359

492. Nodule R RXN0-901 c (Nodule_MNXR146739_c)
   Nodule_MNXM174 + Nodule_MNXM2 + Nodule_NAD => Nodule_MNXM1 + Nodule_NADH + Nodule_URATE  (cytosol)
   Genes: Nodule_GN7V-55842

493. Nodule R URICASE c (Nodule_URICASE_c)
   2 Nodule_MNXM2 + Nodule_MNXM4 + Nodule_URATE => Nodule_MNXM13 + Nodule_MNXM22 + Nodule_S-ALLANTOIN  (cytosol)

494. TNR_S-ALLANTOIN
   0.25 Nodule_ATP + Nodule_S-ALLANTOIN + 0.25 Root_ATP => 0.25 Nodule_ADP + 0.25 Nodule_MNXM1 + 0.25 Nodule_MNXM9 + 0.25 Root_ADP + 0.25 Root_PROTON + 0.25 Root_Pi + Root_S-ALLANTOIN  (cytosol)

495. Root R RIBOFLAVIN-SYN-RXN c (Root_MNXR146235_c)
   2 Root_DIMETHYL-D-RIBITYL-LUMAZINE + Root_PROTON => Root_AMINO-RIBOSYLAMINO-1H-3H-PYR-DIONE + Root_RIBOFLAVIN  (cytosol)
   Genes: Root_GN7V-47520